Cardiolipin Biosynthesis CL(a-13:0/i-17:0/i-21:0/i-14:0)[rac] (SMP0454123)

Organism: Homo sapiens
Category: Metabolite Pathway / Metabolic

Summary
Cardiolipin (CL) is an important component of the inner mitochondrial membrane where it constitutes about 20% of the total lipid composition. It is essential for the optimal function of numerous enzymes that are involved in mitochondrial energy metabolism (Wikipedia). Cardiolipin biosynthesis occurs mainly in the mitochondria, but there also exists an alternative synthesis route for CDP-diacylglycerol that takes place in the endoplasmic reticulum. This second route may supplement this pathway. All membrane-localized enzymes are coloured dark green in the image. First, dihydroxyacetone phosphate (or glycerone phosphate) from glycolysis is used by the cytosolic enzyme glycerol-3-phosphate dehydrogenase [NAD(+)] to synthesize sn-glycerol 3-phosphate. Second, the mitochondrial outer membrane enzyme glycerol-3-phosphate acyltransferase esterifies an acyl-group to the sn-1 position of sn-glycerol 3-phosphate to form 1-acyl-sn-glycerol 3-phosphate (lysophosphatidic acid or LPA). Third, the enzyme 1-acyl-sn-glycerol-3-phosphate acyltransferase converts LPA into phosphatidic acid (PA or 1,2-diacyl-sn-glycerol 3-phosphate) by esterifying an acyl-group to the sn-2 position of the glycerol backbone. PA is then transferred to the inner mitochondrial membrane to continue cardiolipin synthesis. Fourth, magnesium-dependent phosphatidate cytidylyltransferase catalyzes the conversion of PA into CDP-diacylglycerol. Fifth, CDP-diacylglycerol--glycerol-3-phosphate 3-phosphatidyltransferase synthesizes phosphatidylglycerophosphate (PGP). Sixth, phosphatidylglycerophosphatase and protein-tyrosine phosphatase dephosphorylates PGP to form phosphatidylglycerol (PG). Last, cardiolipin synthase catalyzes the synthesis of cardiolipin by transferring a phosphatidyl group from a second CDP-diacylglycerol to PG. It requires a divalent metal cation cofactor.

Proteins
Glycerol-3-phosphate dehydrogenase [NAD(+)], cytoplasmic (GPD1, P21695); 1-Acyl-sn-glycerol-3-phosphate acyltransferase epsilon (AGPAT5, Q9NUQ2); Phosphatidate cytidylyltransferase 2 (CDS2, O95674); CDP-diacylglycerol--glycerol-3-phosphate 3-phosphatidyltransferase, mitochondrial (PGS1, Q32NB8); Phosphatidylglycerophosphatase and protein-tyrosine phosphatase 1 (PTPMT1, Q8WUK0); Cardiolipin synthase (CRLS1, Q9UJA2); Glycerol-3-phosphate acyltransferase

Genes in the diagram
GPAM

Metabolites
Anteisotridecanoyl-CoA; CDP-DG(a-13:0/i-17:0); CDP-DG(i-21:0/i-14:0); Coenzyme A; Cytidine monophosphate; Cytidine triphosphate; Dihydroxyacetone phosphate; Glycerol 3-phosphate; Hydrogen Ion; Isoheptadecanoyl-CoA; LysoPA(a-13:0/0:0); NAD; NADH; PA(a-13:0/i-17:0); PG(16:0/16:0); PGP(a-13:0/i-17:0); Phosphate; Pyrophosphate; Water

Reactions among these elements
1. Dihydroxyacetone phosphate + NADH => Glycerol 3-phosphate + NAD; enzyme: Glycerol-3-phosphate dehydrogenase [NAD(+)], cytoplasmic (GPD1)
2. Anteisotridecanoyl-CoA + Glycerol 3-phosphate => Coenzyme A + LysoPA(a-13:0/0:0); enzyme: Glycerol-3-phosphate acyltransferase (GPAM)
3. LysoPA(a-13:0/0:0) + Isoheptadecanoyl-CoA => PA(a-13:0/i-17:0) + Coenzyme A; enzyme: 1-Acyl-sn-glycerol-3-phosphate acyltransferase epsilon (AGPAT5)
4. Cytidine triphosphate + PA(a-13:0/i-17:0) => Pyrophosphate + CDP-DG(a-13:0/i-17:0); enzyme: Phosphatidate cytidylyltransferase 2 (CDS2)
5. CDP-DG(a-13:0/i-17:0) + Glycerol 3-phosphate => PGP(a-13:0/i-17:0) + Cytidine monophosphate; enzyme: CDP-diacylglycerol--glycerol-3-phosphate 3-phosphatidyltransferase, mitochondrial (PGS1)

References
PMID 16678169, PMID 21173190, PMID 22409430, PMID 16460752, PMID 24549054, PMID 7772607, PMID 14702039, PMID 17974005